One subsystem of iJO1366_AC (Don86/mlardelli-zfin), a genome-scale metabolic model of Escherichia coli str. K-12 substr. MG1655: 270 reactions and 7 genes (part 1 of 2).

reaction | equation | compartment | EC | gene rule | PMID
(R)-Propane-1,2-diol transport via diffusion (extracellular to periplasm) | (R)-Propane-1,2-diol [extracellular space] ⇌ (R)-Propane-1,2-diol [periplasm] | several | - | phoE or ompF or ompN or ompC | -
(S)-Propane-1,2-diol transport via diffusion (extracellular to periplasm) | (S)-Propane-1,2-diol [extracellular space] ⇌ (S)-Propane-1,2-diol [periplasm] | several | - | phoE or ompF or ompN or ompC | -
23cAMP transport via diffusion (extracellular to periplasm) | 2',3'-Cyclic AMP [extracellular space] ⇌ 2',3'-Cyclic AMP [periplasm] | several | - | phoE or ompF or ompN or ompC | -
23cCMP transport via diffusion (extracellular to periplasm) | 2',3'-Cyclic CMP [extracellular space] ⇌ 2',3'-Cyclic CMP [periplasm] | several | - | phoE or ompF or ompN or ompC | -
23cGMP transport via diffusion (extracellular to periplasm) | 2',3'-Cyclic GMP [extracellular space] ⇌ 2',3'-Cyclic GMP [periplasm] | several | - | phoE or ompF or ompN or ompC | -
23cUMP transport via diffusion (extracellular to periplasm) | 2',3'-Cyclic UMP [extracellular space] ⇌ 2',3'-Cyclic UMP [periplasm] | several | - | phoE or ompF or ompN or ompC | -
2,3-diaminopropionate transport via diffusion | 2,3-diaminopropionate [extracellular space] ⇌ 2,3-diaminopropionate [periplasm] | several | - | phoE or ompF or ompN or ompC | -
meso-2,6-Diaminoheptanedioate transport via diffusion (extracellular to periplasm) | meso-2,6-Diaminoheptanedioate [extracellular space] ⇌ meso-2,6-Diaminoheptanedioate [periplasm] | several | - | phoE or ompF or ompN or ompC | -
dihydroxyphenylacetaldehyde transport via diffusion (extracellular to periplasm) | 3,4-Dihydroxyphenylacetaldehyde [extracellular space] ⇌ 3,4-Dihydroxyphenylacetaldehyde [periplasm] | several | - | phoE or ompF or ompN or ompC | -
3AMP transport via diffusion (extracellular to periplasm) | 3'-AMP [extracellular space] ⇌ 3'-AMP [periplasm] | several | - | phoE or ompF or ompN or ompC | -
3CMP transport via diffusion (extracellular to periplasm) | 3'-cmp [extracellular space] ⇌ 3'-cmp [periplasm] | several | - | phoE or ompF or ompN or ompC | -
3GMP transport via diffusion (extracellular to periplasm) | 3'-GMP [extracellular space] ⇌ 3'-GMP [periplasm] | several | - | ompF or ompN or ompC or phoE | -
3-hydroxypropionate transport via diffusion (extracellular to periplasm) | 3-Hydroxypropanoate [extracellular space] ⇌ 3-Hydroxypropanoate [periplasm] | several | - | ompN or ompF or ompC or phoE | -
LalaDgluMdap (tripeptide) transport via diffusion (extracellular to periplasm) | L-alanine-D-glutamate-meso-2,6-diaminoheptanedioate [extracellular space] ⇌ L-alanine-D-glutamate-meso-2,6-diaminoheptanedioate [periplasm] | several | - | phoE or ompF or ompN or ompC | -
3UMP transport via diffusion (extracellular to periplasm) | 3'-UMP [extracellular space] ⇌ 3'-UMP [periplasm] | several | - | phoE or ompF or ompN or ompC | -
4-hydroxyphenylacetaldehyde transport via diffusion (extracellular to periplasm) | 4-Hydroxyphenylacetaldehyde [extracellular space] ⇌ 4-Hydroxyphenylacetaldehyde [periplasm] | several | - | phoE or ompF or ompN or ompC | -
LalaDgluMdapDala (pentapeptide) transport via diffusion (extracellular to periplasm) | L-alanine-D-glutamate-meso-2,6-diaminoheptanedioate-D-alanine [extracellular space] ⇌ L-alanine-D-glutamate-meso-2,6-diaminoheptanedioate-D-alanine [periplasm] | several | - | phoE or ompF or ompN or ompC | -
5-Dehydro-D-gluconate transport via diffusion (extracellular to periplasm) | 5-Dehydro-D-gluconate [extracellular space] ⇌ 5-Dehydro-D-gluconate [periplasm] | several | - | phoE or ompF or ompC or ompN | -
5-Methylthio-D-ribose transport via proton diffusion (extracellular to periplasm) | 5-Methylthio-D-ribose [extracellular space] ⇌ 5-Methylthio-D-ribose [periplasm] | several | - | ompN or ompF or ompC or phoE | -
4-aminobutyrate transport via diffusion (extracellular to periplasm) | 4-Aminobutanoate [extracellular space] ⇌ 4-Aminobutanoate [periplasm] | several | - | phoE or ompF or ompN or ompC | -
acetoacetate transport via diffusion (extracellular to periplasm) | Acetoacetate [extracellular space] ⇌ Acetoacetate [periplasm] | several | - | phoE or ompF or ompN or ompC | -
acetaldehyde transport via diffusion (extracellular to periplasm) | Acetaldehyde [extracellular space] ⇌ Acetaldehyde [periplasm] | several | - | phoE or ompF or ompN or ompC | -
N-acetyl-D-galactosamine 1-phosphate transport via diffusion (extracellular to periplasm) | N-Acetyl-D-galactosamine 1-phosphate [extracellular space] ⇌ N-Acetyl-D-galactosamine 1-phosphate [periplasm] | several | - | phoE or ompF or ompN or ompC | -
N-acetyl-D-galactosamine transport via diffusion (extracellular to periplasm) | N-Acetyl-D-galactosamine [extracellular space] ⇌ N-Acetyl-D-galactosamine [periplasm] | several | - | phoE or ompF or ompN or ompC | -
N-acetyl-D-glucosamine 1-phosphate transport via diffusion (extracellular to periplasm) | N-Acetyl-D-glucosamine 1-phosphate [extracellular space] ⇌ N-Acetyl-D-glucosamine 1-phosphate [periplasm] | several | - | phoE or ompF or ompN or ompC | -
N-Acetyl-D-glucosamine transport via diffusion (extracellular to periplasm) | N-Acetyl-D-glucosamine [extracellular space] ⇌ N-Acetyl-D-glucosamine [periplasm] | several | - | phoE or ompF or ompN or ompC | -
N-acetyl-D-mannosamine transport via diffusion (extracellular to periplasm) | N-Acetyl-D-mannosamine [extracellular space] ⇌ N-Acetyl-D-mannosamine [periplasm] | several | - | phoE or ompF or ompN or ompC | -
N-acetylmuramate transport via diffusion (extracellular to periplasm) | N-Acetylmuramate [extracellular space] → N-Acetylmuramate [periplasm] | several | - | phoE or ompF or ompN or ompC | -
O-Acetyl-L-serine transport via diffusion (extracellular to periplasm) | O-Acetyl-L-serine [extracellular space] ⇌ O-Acetyl-L-serine [periplasm] | several | - | ompN or ompC or phoE or ompF | -
Acetate transport via diffusion (extracellular to periplasm) | Acetate [extracellular space] ⇌ Acetate [periplasm] | several | - | phoE or ompF or ompN or ompC | -
adenine transport via diffusion (extracellular to periplasm) | Adenine [extracellular space] ⇌ Adenine [periplasm] | several | - | phoE or ompF or ompN or ompC | -
agmatine transport via diffusion (extracellular to periplasm) | Agmatine [extracellular space] ⇌ Agmatine [periplasm] | several | - | phoE or ompF or ompN or ompC | -
alpha-ketoglutarate transport via diffusion (extracellular to periplasm) | 2-Oxoglutarate [extracellular space] ⇌ 2-Oxoglutarate [periplasm] | several | - | phoE or ompF or ompN or ompC | -
D-alanyl-D-alanine (DalaDala) transport via diffusion (extracellular to periplasm) | D-Alanyl-D-alanine [extracellular space] ⇌ D-Alanyl-D-alanine [periplasm] | several | - | phoE or ompF or ompN or ompC | -
L-alanine transport via diffusion (extracellular to periplasm) | L-Alanine [extracellular space] ⇌ L-Alanine [periplasm] | several | - | phoE or ompF or ompN or ompC | -
allantoin transport via diffusion (extracellular to periplasm) | Allantoin [extracellular space] ⇌ Allantoin [periplasm] | several | - | phoE or ompF or ompN or ompC | -
Allose transport via diffusion (extracellular to periplasm) | D-Allose [extracellular space] ⇌ D-Allose [periplasm] | several | - | phoE or ompF or ompN or ompC | -
AMP transport via diffusion (extracellular to periplasm) | AMP [extracellular space] ⇌ AMP [periplasm] | several | - | ompC or ompF or ompN or phoE | -
GlcNAc-anhMurNAc transport via diffusion (extracellular to periplasm) | N-Acetyl-D-glucosamine(anhydrous)N-Acetylmuramic acid [extracellular space] ⇌ N-Acetyl-D-glucosamine(anhydrous)N-Acetylmuramic acid [periplasm] | several | - | phoE or ompF or ompN or ompC | -
arbutin transport via diffusion (extracellular to periplasm) | Arbutin [extracellular space] → Arbutin [periplasm] | several | - | ompC or ompN or phoE or ompF | -
L-arabinose transport via diffusion (extracellular to periplasm) | L-Arabinose [extracellular space] ⇌ L-Arabinose [periplasm] | several | - | phoE or ompF or ompN or ompC | -
L-arginine transport via diffusion (extracellular to periplasm) | L-Arginine [extracellular space] ⇌ L-Arginine [periplasm] | several | - | phoE or ompF or ompN or ompC | -
L-ascorbate transport via diffusion (extracellular to periplasm) | L-Ascorbate [extracellular space] ⇌ L-Ascorbate [periplasm] | several | - | phoE or ompF or ompN or ompC | -
L-asparagine transport via diffusion (extracellular to periplasm) | L-Asparagine [extracellular space] ⇌ L-Asparagine [periplasm] | several | - | phoE or ompF or ompN or ompC | -
arsenite transport via diffusion (extracellular to periplasm) | arsenite [extracellular space] ⇌ arsenite [periplasm] | several | - | phoE or ompF or ompN or ompC | -
L-aspartate transport via diffusion (extracellular to periplasm) | L-Aspartate [extracellular space] ⇌ L-Aspartate [periplasm] | several | - | phoE or ompF or ompN or ompC | -
beta-alanine transport via diffusion (extracellular to periplasm) | beta-Alanine [extracellular space] ⇌ beta-Alanine [periplasm] | several | - | phoE or ompF or ompN or ompC | -
Biotin transport via diffusion (extracellular to periplasm) | Biotin [extracellular space] ⇌ Biotin [periplasm] | several | - | ompC or ompN or phoE or ompF | -
butanesulfonate transport via diffusion (extracellular to periplasm) | butanesulfonate [extracellular space] ⇌ butanesulfonate [periplasm] | several | - | phoE or ompF or ompN or ompC | -
Butyrate transport via diffusion (extracellular to periplasm) | Butyrate (n-C4:0) [extracellular space] ⇌ Butyrate (n-C4:0) [periplasm] | several | - | phoE or ompF or ompN or ompC | -
calcium (Ca+2) transport via diffusion (extracellular to periplasm) | Calcium [extracellular space] ⇌ Calcium [periplasm] | several | 3.6.3.8 | phoE or ompF or ompN or ompC | -
cadmium (Cd+2) transport via diffusion (extracellular to periplasm) | Cadmium [extracellular space] ⇌ Cadmium [periplasm] | several | - | phoE or ompF or ompN or ompC | -
L-Cysteinylglycine transport via diffusion (extracellular to periplasm) | Cys-Gly [extracellular space] ⇌ Cys-Gly [periplasm] | several | - | phoE or ompF or ompN or ompC | -
choline transport via diffusion (extracellular to periplasm) | Choline [extracellular space] ⇌ Choline [periplasm] | several | - | phoE or ompF or ompN or ompC | -
chitobiose transport via diffusion (extracellular to periplasm) | N,N'-diacetylchitobiose [extracellular space] ⇌ N,N'-diacetylchitobiose [periplasm] | several | - | ompC or ompF or ompN or phoE | -
citrate transport via diffusion (extracellular to periplasm) | Citrate [extracellular space] ⇌ Citrate [periplasm] | several | - | phoE or ompF or ompN or ompC | -
chloride (Cl-1) transport via diffusion (extracellular to periplasm) | Chloride [extracellular space] ⇌ Chloride [periplasm] | several | - | phoE or ompF or ompN or ompC | -
CMP transport via diffusion (extracellular to periplasm) | CMP [extracellular space] ⇌ CMP [periplasm] | several | - | phoE or ompF or ompN or ompC | -
Chloramphenicol transport via diffusion (extracellular to periplasm) | Chloramphenicol [extracellular space] ⇌ Chloramphenicol [periplasm] | several | - | ompN or ompC or ompF or phoE | -
CO2 transport via diffusion (extracellular to periplasm) | CO2 [extracellular space] ⇌ CO2 [periplasm] | several | - | phoE or ompF or ompN or ompC | -
cobalt (Co+2) transport via diffusion (extracellular to periplasm) | Co2+ [extracellular space] ⇌ Co2+ [periplasm] | several | - | phoE or ompF or ompN or ompC | -
D-carnitine transport via diffusion (extracellular to periplasm) | D-Carnitine [extracellular space] ⇌ D-Carnitine [periplasm] | several | - | ompN or ompC or ompF or phoE | -
L-carnitine transport via diffusion (extracellular to periplasm) | L-Carnitine [extracellular space] ⇌ L-Carnitine [periplasm] | several | - | phoE or ompF or ompN or ompC | -
cytosine transport via diffusion (extracellular to periplasm) | Cytosine [extracellular space] ⇌ Cytosine [periplasm] | several | - | phoE or ompF or ompN or ompC | -
copper (Cu+2) transport via diffusion (extracellular to periplasm) | Cu2+ [extracellular space] ⇌ Cu2+ [periplasm] | several | - | ompC or phoE or ompF or ompN | -
copper (Cu+1) transport via diffusion (extracellular to periplasm) | Cu+ [extracellular space] ⇌ Cu+ [periplasm] | several | - | phoE or ompF or ompN or ompC | -
Cyanide transport via diffusion (extracellular to periplasm) | Hydrogen cyanide [extracellular space] ⇌ Hydrogen cyanide [periplasm] | several | - | phoE or ompF or ompN or ompC | -
Cyanate transport via diffusion (extracellular to periplasm) | Cyanate [extracellular space] ⇌ Cyanate [periplasm] | several | - | phoE or ompF or ompN or ompC | -
D-cysteine transport via diffusion (extracellular to periplasm) | D-Cysteine [extracellular space] ⇌ D-Cysteine [periplasm] | several | - | phoE or ompF or ompN or ompC | -
L-cysteine transport via diffusion (extracellular to periplasm) | L-Cysteine [extracellular space] ⇌ L-Cysteine [periplasm] | several | - | phoE or ompF or ompN or ompC | -
cytidine transport via diffusion (extracellular to periplasm) | Cytidine [extracellular space] ⇌ Cytidine [periplasm] | several | - | phoE or ompF or ompN or ompC | -
D-lactate transport via diffusion (extracellular to periplasm) | D-Lactate [extracellular space] ⇌ D-Lactate [periplasm] | several | - | phoE or ompF or ompN or ompC | -
D-Alanine transport via diffusion (extracellular to periplasm) | D-Alanine [extracellular space] ⇌ D-Alanine [periplasm] | several | - | phoE or ompF or ompN or ompC | -
dAMP transport via diffusion (extracellular to periplasm) | dAMP [extracellular space] ⇌ dAMP [periplasm] | several | - | phoE or ompF or ompN or ompC | -
1,5-Diaminopentane transport via diffusion (extracellular to periplasm) | 1,5-Diaminopentane [extracellular space] ⇌ 1,5-Diaminopentane [periplasm] | several | - | phoE or ompF or ompN or ompC | -
Decanoate transport via diffusion (extracellular to periplasm) | Decanoate (n-C10:0) [extracellular space] ⇌ Decanoate (n-C10:0) [periplasm] | several | - | phoE or ompF or ompN or ompC | -
dCMP transport via diffusion (extracellular to periplasm) | dCMP [extracellular space] ⇌ dCMP [periplasm] | several | - | phoE or ompF or ompN or ompC | -
2-dehydro-3-deoxy-D-gluconate transport via diffusion (extracellular to periplasm) | 2-Dehydro-3-deoxy-D-gluconate [extracellular space] ⇌ 2-Dehydro-3-deoxy-D-gluconate [periplasm] | several | - | ompF or ompN or ompC or phoE | -
dGMP transport via diffusion (extracellular to periplasm) | dGMP [extracellular space] ⇌ dGMP [periplasm] | several | - | phoE or ompF or ompN or ompC | -
deoxyguanosine transport via diffusion (extracellular to periplasm) | Deoxyguanosine [extracellular space] ⇌ Deoxyguanosine [periplasm] | several | - | phoE or ompF or ompN or ompC | -
Dihydroxyacetone transport via diffusion (extracellular to periplasm) | Dihydroxyacetone [extracellular space] ⇌ Dihydroxyacetone [periplasm] | several | - | phoE or ompF or ompN or ompC | -
dIMP transport via diffusion (extracellular to periplasm) | dIMP [extracellular space] ⇌ dIMP [periplasm] | several | - | phoE or ompF or ompN or ompC | -
deoxyinosine transport via diffusion (extracellular to periplasm) | Deoxyinosine [extracellular space] ⇌ Deoxyinosine [periplasm] | several | - | phoE or ompF or ompN or ompC | -
Dimethyl sulfoxide transport via diffusion (extracellular to periplasm) | Dimethyl sulfoxide [extracellular space] ⇌ Dimethyl sulfoxide [periplasm] | several | - | phoE or ompF or ompN or ompC | -
Dimethyl sulfide transport via diffusion (extracellular to periplasm) | Dimethyl sulfide [extracellular space] ⇌ Dimethyl sulfide [periplasm] | several | - | phoE or ompF or ompN or ompC | -
dopamine transport via diffusion (extracellular to periplasm) | Dopamine [extracellular space] ⇌ Dopamine [periplasm] | several | - | phoE or ompF or ompN or ompC | -
Doxorubicin transport via diffusion (extracellular to periplasm) | doxorubicin [extracellular space] ⇌ doxorubicin [periplasm] | several | - | ompN or ompC or ompF or phoE | -
D-serine transport via diffusion (extracellular to periplasm) | D-Serine [extracellular space] ⇌ D-Serine [periplasm] | several | - | phoE or ompF or ompN or ompC | -
dTMP transport via diffusion (extracellular to periplasm) | dTMP [extracellular space] ⇌ dTMP [periplasm] | several | - | phoE or ompF or ompN or ompC | -
dUMP transport via diffusion (extracellular to periplasm) | dUMP [extracellular space] ⇌ dUMP [periplasm] | several | - | phoE or ompF or ompN or ompC | -
ethanolamine transport via diffusion (extracellular) | Ethanolamine [extracellular space] ⇌ Ethanolamine [periplasm] | several | - | phoE or ompF or ompN or ompC | -
ethanesulfonate transport via diffusion (extracellular to periplasm) | ethanesulfonate [extracellular space] ⇌ ethanesulfonate [periplasm] | several | - | phoE or ompF or ompN or ompC | -
ethanol transport via diffusion (extracellular to periplasm) | Ethanol [extracellular space] ⇌ Ethanol [periplasm] | several | - | phoE or ompF or ompN or ompC | -
fructose 6-phosphate transport via diffusion (extracellular to periplasm) | D-Fructose 6-phosphate [extracellular space] ⇌ D-Fructose 6-phosphate [periplasm] | several | - | phoE or ompF or ompN or ompC | -
formaldehyde transport via diffusion (extracellular to periplasm) | Formaldehyde [extracellular space] ⇌ Formaldehyde [periplasm] | several | - | phoE or ompF or ompN or ompC | -
iron (II) transport via diffusion (extracellular to periplasm) | Fe2+ [extracellular space] ⇌ Fe2+ [periplasm] | several | - | phoE or ompF or ompN or ompC | -
iron (III) transport via diffusion (extracellular to periplasm) | Fe3+ [extracellular space] ⇌ Fe3+ [periplasm] | several | - | phoE or ompF or ompN or ompC | -
formate transport via diffusion (extracellular to periplasm) | Formate [extracellular space] ⇌ Formate [periplasm] | several | - | phoE or ompF or ompN or ompC | -
fructoselysine transporter via diffusion (extracellular) | fructoselysine [extracellular space] ⇌ fructoselysine [periplasm] | several | - | phoE or ompF or ompN or ompC | -
D-fructuronate transport via diffusion (extracellular) | D-Fructuronate [extracellular space] ⇌ D-Fructuronate [periplasm] | several | - | phoE or ompF or ompN or ompC | -
D-fructose transport via diffusion (extracellular to periplasm) | D-Fructose [extracellular space] ⇌ D-Fructose [periplasm] | several | - | phoE or ompF or ompN or ompC | -
L-fucose transport via diffusion (extracellular to periplasm) | L-Fucose [extracellular space] ⇌ L-Fucose [periplasm] | several | - | phoE or ompF or ompN or ompC | -
Fumarate transport via diffusion (extracellular to periplasm) | Fumarate [extracellular space] ⇌ Fumarate [periplasm] | several | - | phoE or ompF or ompN or ompC | -
Fusidic acid transport via diffusion (extracellular to periplasm) | fusidic acid [extracellular space] ⇌ fusidic acid [periplasm] | several | - | ompN or ompC or ompF or phoE | -
D-glucose 1-phosphate transport via diffusion | D-Glucose 1-phosphate [extracellular space] ⇌ D-Glucose 1-phosphate [periplasm] | several | - | phoE or ompF or ompN or ompC | -
glycero-3-phosphocholine transport via diffusion (extracellular to periplasm) | sn-Glycero-3-phosphocholine [extracellular space] ⇌ sn-Glycero-3-phosphocholine [periplasm] | several | - | phoE or ompF or ompN or ompC | -
glycero-3-phosphoethanolamine transport via diffusion (extracellular to periplasm) | sn-Glycero-3-phosphoethanolamine [extracellular space] ⇌ sn-Glycero-3-phosphoethanolamine [periplasm] | several | - | ompF or ompN or ompC or phoE | -
glycerophoglycerol transport via diffusion (extracellular to periplasm) | Glycerophosphoglycerol [extracellular space] ⇌ Glycerophosphoglycerol [periplasm] | several | - | phoE or ompF or ompN or ompC | -
glycero-3-phospho-1-inositol transport via diffusion (extracellular to periplasm) | sn-Glycero-3-phospho-1-inositol [extracellular space] ⇌ sn-Glycero-3-phospho-1-inositol [periplasm] | several | - | phoE or ompF or ompN or ompC | -
glycerophosphserine transport via diffusion (extracellular to periplasm) | Glycerophosphoserine [extracellular space] ⇌ Glycerophosphoserine [periplasm] | several | - | phoE or ompF or ompN or ompC | -
glucose 6-phosphate transport via diffusion (extracellular to periplasm) | D-Glucose 6-phosphate [extracellular space] ⇌ D-Glucose 6-phosphate [periplasm] | several | - | phoE or ompF or ompN or ompC | -
D-galactose 1-phosphate transport via diffusion (extracellular to periplasm) | alpha-D-Galactose 1-phosphate [extracellular space] ⇌ alpha-D-Galactose 1-phosphate [periplasm] | several | - | phoE or ompF or ompN or ompC | -
beta D-galactose transport via diffusion (extracellular to periplasm) | beta D-Galactose [extracellular space] ⇌ beta D-Galactose [periplasm] | several | - | phoE or ompF or ompN or ompC | -
L-galactonate transport via diffusion (extracellular to periplasm) | L-Galactonate [extracellular space] ⇌ L-Galactonate [periplasm] | several | - | ompC or ompN or ompF or phoE | -
D-galactonate transport via diffusion (extracellular to periplasm) | D-Galactonate [extracellular space] ⇌ D-Galactonate [periplasm] | several | - | phoE or ompF or ompN or ompC | -
D-galactarte transport via diffusion (extracellular to periplasm) | D-Galactarate [extracellular space] ⇌ D-Galactarate [periplasm] | several | - | phoE or ompF or ompN or ompC | -
Galactitol transport via diffusion (extracellular to periplasm) | Galactitol [extracellular space] ⇌ Galactitol [periplasm] | several | - | phoE or ompF or ompN or ompC | -
D-galacturonate transport via diffusion (extracellular to periplasm) | D-Galacturonate [extracellular space] ⇌ D-Galacturonate [periplasm] | several | - | phoE or ompF or ompN or ompC | -
D-galactose transport via diffusion (extracellular to periplasm) | D-Galactose [extracellular space] ⇌ D-Galactose [periplasm] | several | - | phoE or ompF or ompN or ompC | -
D-glucosamine 6-phosphate transport via diffusion (extracellular to periplasm) | D-Glucosamine 6-phosphate [extracellular space] ⇌ D-Glucosamine 6-phosphate [periplasm] | several | - | phoE or ompF or ompN or ompC | -
D-glucosamine transport via diffusion (extracellular to periplasm) | D-Glucosamine [extracellular space] ⇌ D-Glucosamine [periplasm] | several | - | phoE or ompF or ompN or ompC | -
gamma-butyrobetaine transport via diffusion (extracellular to periplasm) | gamma-butyrobetaine [extracellular space] ⇌ gamma-butyrobetaine [periplasm] | several | - | phoE or ompF or ompN or ompC | -
GDP transport via diffusion (extracellular to periplasm) | GDP [extracellular space] ⇌ GDP [periplasm] | several | - | ompN or ompC or ompF or phoE | -
D-gluconate transport via diffusion (extracellular to periplasm) | D-Gluconate [extracellular space] ⇌ D-Gluconate [periplasm] | several | - | phoE or ompF or ompN or ompC | -
D-glucarate transport via diffusion (extracellular to periplasm) | D-Glucarate [extracellular space] ⇌ D-Glucarate [periplasm] | several | - | phoE or ompF or ompN or ompC | -
D-glucuronate 1-phosphate transport via diffusion (extracellular to periplasm) | D-Glucuronate 1-phosphate [extracellular space] ⇌ D-Glucuronate 1-phosphate [periplasm] | several | - | phoE or ompF or ompN or ompC | -
D-glucuronat transport via diffusion (extracellular to periplasm) | D-Glucuronate [extracellular space] ⇌ D-Glucuronate [periplasm] | several | - | phoE or ompF or ompN or ompC | -
glucose transport via diffusion (extracellular to periplasm) | D-Glucose [extracellular space] ⇌ D-Glucose [periplasm] | several | - | phoE or ompF or ompN or ompC | -
L-glutamine transport via diffusion (extracellular to periplasm) | L-Glutamine [extracellular space] ⇌ L-Glutamine [periplasm] | several | - | phoE or ompF or ompN or ompC | -
L-glutamate transport via diffusion (extracellular to periplasm) | L-Glutamate [extracellular space] ⇌ L-Glutamate [periplasm] | several | - | phoE or ompF or ompN or ompC | -
Glyceraldehyde transport via diffusion (extracellular to periplasm) | D-Glyceraldehyde [extracellular space] ⇌ D-Glyceraldehyde [periplasm] | several | - | phoE or ompF or ompN or ompC | -
Glycine betaine transport via diffusion (extracellular to periplasm) | Glycine betaine [extracellular space] ⇌ Glycine betaine [periplasm] | several | - | phoE or ompF or ompN or ompC | -
Glycerol-2-phosphate transport via diffusion (extracellular to periplasm) | Glycerol 2-phosphate [extracellular space] ⇌ Glycerol 2-phosphate [periplasm] | several | - | ompC or phoE or ompF or ompN | -

Subsystem: Transport, Outer Membrane Porin